Glyoxylate and dicarboxylate metabolism in Fusobacterium nucleatum subsp. animalis D11
Subsystem of AGORA 1.03 Fusobacterium nucleatum subsp. animalis D11, a genome-scale metabolic model of Fusobacterium nucleatum subsp. animalis D11. It holds 5 reactions.

1. formamidase (FORAMD), EC 3.5.1.49
   Formamide + H2O => Formate + Ammonium  (cytosol)

2. Glycolaldehyde Dehydrogenase (GCALDD), EC 1.2.1.21
   glycolaldehyde + H2O + NAD+ => glycolate + 2 H+ + NADH  (cytosol)

3. Glycolate dehydrogenase (NAD) (GLYCLTDxr)
   glycolate + NAD+ <=> glyoxylate + H+ + NADH  (cytosol)

4. glyoxalate carboligase (GLXCL), EC 4.1.1.47
   2 glyoxylate + H+ => 2-Hydroxy-3-oxopropanoate + CO2  (cytosol)

5. tartronate semialdehyde reductase (TRSARr), EC 1.1.1, 1.1.1.60
   2-Hydroxy-3-oxopropanoate + H+ + NADH <=> D-glycerate + NAD+  (cytosol)